592026.3 (emmamglass/ProbioticsAndWomensHealth): Glutathione metabolism
Organism: Catonella morbi ATCC 51271
4 reactions and 4 genes.
The model file names no subsystems; reactions are grouped by the subsystem or pathway that their identifiers have in BiGG, VMH, KEGG or MetaCyc, so a group may be only a fragment of its pathway.
Identifiers like tav:G4V39_07670 are KEGG genes, often of other species, which seem to stand in for this genome's matching genes.

reaction | equation | compartment | EC | gene rule | PMID
rxn31689_c: Cytosol Aminopeptidase | R-S-Cysteinylglycine + H2O ⇌ R-S-Alanine + Glycine | cytosol | 3.4.11.1, 3.4.11.2, 3.4.11.23 | tav:G4V39_07670 | -
rxn32991_c: L-cysteinylglycine dipeptidase | Cys-Gly + H2O ⇌ Glycine + L-Cysteine | cytosol | 3.4.11.1, 3.4.11.2, 3.4.11.23 | tav:G4V39_07670 | -
rxn32133_c: Glutathione Reductase (Nadph) | Oxidized glutathione + NADPH + H+ ⇌ NADP + 2 GSH | cytosol | 1.6.4.2, 1.8.1.7 | adc:FOC79_08150 or llm:llmg_2331 | -
rxn33349_c: GLUTATHIONE PEROXIDASE 6 | H2O2 + 2 GSH → 2 H2O + Oxidized glutathione | cytosol | 1.11.1.9 | adc:FOC79_07450 | -